Histidine metabolism in an organism or community that the file does not name
Subsystem of LR_RA_Cellulose (itsamit/BovineGut), a genome-scale metabolic model of an organism or community that the file does not name. It holds 27 reactions and 27 genes.
The model file names no subsystems; reactions are grouped by the subsystem or pathway that their identifiers have in BiGG, VMH, KEGG or MetaCyc, so a group may be only a fragment of its pathway.

- L-histidinol-phosphate + 2-Oxoglutarate ⇌ imidazole acetol-phosphate + L-Glutamate in the c0ra. 5-Amino-2-oxopentanoate:2-oxoglutarate aminotransferase (EC 2.6.1.9), encoded by (fig|6666666.1104744.peg.240) and unknown gene.
- N-Formyl-L-glutamate + H2O ⇌ L-Glutamate + Formate in the c0ra. N-Formyl-L-glutamate amidohydrolase (EC 3.5.1.68), encoded by fig|6666666.1104744.peg.4072.
- L-Glutamate + Formamide → N-Formimino-L-glutamate + H2O in the c0ra. N-Formimino-L-glutamate formiminohydrolase (EC 3.5.3.8), encoded by fig|6666666.1104744.peg.297.
- 5-Formiminotetrahydrofolate + L-Glutamate ⇌ Tetrahydrofolate + N-Formimino-L-glutamate in the c0ra. 5-Formiminotetrahydrofolate:L-glutamate N-formiminotransferase (EC 2.1.2.5), encoded by fig|6666666.1104744.peg.1967.
- N-Formyl-L-aspartate + H2O ⇌ L-Aspartate + Formate in the c0ra. N-Formyl-L-aspartate amidohydrolase (EC 3.5.1.15, 3.5.1.8), encoded by fig|6666666.1104744.peg.2848.
- PRPP + ATP → Phosphoribosyl-ATP + PPi + H+ in the c0ra. 1 5 phospho D ribosyl ATP diphosphate phospho alpha D ribosyl transferase (EC 2.4.2.17), encoded by unknown gene and (fig|6666666.1104744.peg.2291).
- H2O + Phosphoribosyl-ATP → PPi + 2 H+ + Phosphoribosyl-AMP in the c0ra. Phosphoribosyl-ATP pyrophosphohydrolase (EC 3.6.1.31), encoded by (fig|6666666.1104744.peg.2278) and (fig|6666666.1104744.peg.2277).
- Phosphoribosyl-AMP + H2O ⇌ phosphoribosylformiminoaicar-phosphate in the c0ra. 1-(5-phospho-D-ribosyl)-AMP 1,6-hydrolase (EC 3.5.4.19), encoded by (fig|6666666.1104744.peg.2277) and (fig|6666666.1104744.peg.2278).
- H+ + phosphoribosylformiminoaicar-phosphate ⇌ phosphoribulosylformimino-AICAR-phosphate in the c0ra. N 5 Phospho D ribosylformimino 5 amino 1 5 phospho D ribosyl 4 imidazolecarboxamide ketol isomerase (EC 5.3.1.16), encoded by fig|6666666.1104744.peg.3363.
- L-Glutamine + phosphoribulosylformimino-AICAR-phosphate → D-erythro-imidazol-glycerol-phosphate + AICAR + L-Glutamate + 2 H+ in the c0ra. Imidazole-glycerol-3-phosphate synthase (EC 2.4.2.-, 4.1.3.-, 4.3.2.10), encoded by (unknown gene and (fig|6666666.1104744.peg.2282)) or fig|6666666.1104744.peg.2850.
- D-erythro-imidazol-glycerol-phosphate → H2O + imidazole acetol-phosphate in the c0ra. D-erythro-1-(Imidazol-4-yl)glycerol 3-phosphate hydro-lyase (EC 4.2.1.19), encoded by fig|6666666.1104744.peg.2286 or fig|6666666.1104744.peg.2628.
- H2O + L-histidinol-phosphate → L-Histidinol + Phosphate in the c0ra. L-Histidinol-phosphate phosphohydrolase (EC 3.1.3.15), encoded by fig|6666666.1104744.peg.1804.
- NAD + L-Histidinol ⇌ L-Histidinal + NADH + H+ in the c0ra. L-Histidinol:NAD+ oxidoreductase (EC 1.1.1.23), encoded by fig|6666666.1104744.peg.2289 or fig|6666666.1104744.peg.2289.
- H2O + NAD + L-Histidinal → L-Histidine + NADH + 2 H+ in the c0ra. L-Histidinal:NAD+ oxidoreductase (EC 1.1.1.23), encoded by fig|6666666.1104744.peg.2289 or fig|6666666.1104744.peg.2289.
- L-histidinol-phosphate + 2-Oxoglutarate ⇌ imidazole acetol-phosphate + L-Glutamate in the c0lr. 5-Amino-2-oxopentanoate:2-oxoglutarate aminotransferase (EC 2.6.1.9), encoded by (fig|6666666.1104740.peg.2019) and unknown gene.
- Formamide + L-Glutamate → N-Formimino-L-glutamate + H2O in the c0lr. N-Formimino-L-glutamate formiminohydrolase (EC 3.5.3.8), encoded by fig|6666666.1104740.peg.1016.
- 5-Formiminotetrahydrofolate + L-Glutamate ⇌ Tetrahydrofolate + N-Formimino-L-glutamate in the c0lr. 5-Formiminotetrahydrofolate:L-glutamate N-formiminotransferase (EC 2.1.2.5), encoded by fig|6666666.1104740.peg.896.
- ATP + PRPP → Phosphoribosyl-ATP + PPi + H+ in the c0lr. 1 5 phospho D ribosyl ATP diphosphate phospho alpha D ribosyl transferase (EC 2.4.2.17), encoded by (fig|6666666.1104740.peg.2010) and unknown gene.
- H2O + Phosphoribosyl-ATP → PPi + 2 H+ + Phosphoribosyl-AMP in the c0lr. Phosphoribosyl-ATP pyrophosphohydrolase (EC 3.6.1.31), encoded by (fig|6666666.1104740.peg.2017) and (fig|6666666.1104740.peg.2018).
- Phosphoribosyl-AMP + H2O ⇌ phosphoribosylformiminoaicar-phosphate in the c0lr. 1-(5-phospho-D-ribosyl)-AMP 1,6-hydrolase (EC 3.5.4.19), encoded by (fig|6666666.1104740.peg.2017) and (fig|6666666.1104740.peg.2018).
- H+ + phosphoribosylformiminoaicar-phosphate ⇌ phosphoribulosylformimino-AICAR-phosphate in the c0lr. N 5 Phospho D ribosylformimino 5 amino 1 5 phospho D ribosyl 4 imidazolecarboxamide ketol isomerase (EC 5.3.1.16), encoded by fig|6666666.1104740.peg.2015.
- L-Glutamine + phosphoribulosylformimino-AICAR-phosphate → D-erythro-imidazol-glycerol-phosphate + AICAR + L-Glutamate + 2 H+ in the c0lr. Imidazole-glycerol-3-phosphate synthase (EC 2.4.2.-, 4.1.3.-, 4.3.2.10), encoded by unknown gene and (fig|6666666.1104740.peg.2016).
- D-erythro-imidazol-glycerol-phosphate → H2O + imidazole acetol-phosphate in the c0lr. D-erythro-1-(Imidazol-4-yl)glycerol 3-phosphate hydro-lyase (EC 4.2.1.19), encoded by fig|6666666.1104740.peg.2013.
- H2O + L-histidinol-phosphate → L-Histidinol + Phosphate in the c0lr. L-Histidinol-phosphate phosphohydrolase (EC 3.1.3.15), encoded by fig|6666666.1104740.peg.2008.
- NAD + L-Histidinol ⇌ L-Histidinal + NADH + H+ in the c0lr. L-Histidinol:NAD+ oxidoreductase (EC 1.1.1.23), encoded by fig|6666666.1104740.peg.2012 or fig|6666666.1104740.peg.2012.
- H2O + NAD + L-Histidinal → L-Histidine + NADH + 2 H+ in the c0lr. L-Histidinal:NAD+ oxidoreductase (EC 1.1.1.23), encoded by fig|6666666.1104740.peg.2012 or fig|6666666.1104740.peg.2012.
- N-Formyl-L-aspartate + H2O ⇌ L-Aspartate + Formate in the c0lr. N-Formyl-L-aspartate amidohydrolase (EC 3.5.1.15, 3.5.1.8), encoded by fig|6666666.1104740.peg.1565.

Genes: fig|6666666.1104744.peg.240, fig|6666666.1104744.peg.2291, fig|6666666.1104744.peg.1804, fig|6666666.1104744.peg.2289, fig|6666666.1104744.peg.4072, fig|6666666.1104744.peg.2277, fig|6666666.1104744.peg.2278, fig|6666666.1104744.peg.3363, fig|6666666.1104744.peg.2848, fig|6666666.1104744.peg.2282, fig|6666666.1104744.peg.2850, fig|6666666.1104744.peg.297, fig|6666666.1104744.peg.2286, fig|6666666.1104744.peg.2628, fig|6666666.1104744.peg.1967, fig|6666666.1104740.peg.2019, fig|6666666.1104740.peg.2010, fig|6666666.1104740.peg.2008, fig|6666666.1104740.peg.2012, fig|6666666.1104740.peg.2017, fig|6666666.1104740.peg.2018, fig|6666666.1104740.peg.2015, fig|6666666.1104740.peg.1565, fig|6666666.1104740.peg.2016, fig|6666666.1104740.peg.1016, fig|6666666.1104740.peg.2013, fig|6666666.1104740.peg.896